S-adenosyl-L-methionine cycle II in Ectocarpus
Subsystem of phaeogem Ectocarpus sp2 MALE, a genome-scale metabolic model of Ectocarpus. It holds 3 reactions and 4 genes.

1. S-Adenosyl-L-homocysteine hydrolase
   S-adenosyl-L-homocysteine + H2O => L-homocysteine + adenosine  (cytosol)
   Genes: Ecto_sp2_M_contig277_7585_1

2. 5-methyltetrahydropteroyltri-L-glutamate:L-homocysteine S-methyltransferase
   5-methyltetrahydropteroyl tri-L-glutamate + L-homocysteine => tetrahydropteroyl tri-L-glutamate + L-methionine  (cytosol)
   Genes: (Ecto_sp2_M_contig567_12330_1 and Ecto_sp2_M_contig567_12331_1) or (Ecto_sp2_M_contig567_12330_1) or (Ecto_sp2_M_contig567_12331_1)

3. ATP:L-methione S-adenosyltransferase
   ATP + L-methionine + H2O => S-adenosyl-L-methionine + phosphate + diphosphate  (cytosol)
   Genes: Ecto_sp2_M_contig515_11607_1

Genes: Ecto_sp2_M_contig277_7585_1, Ecto_sp2_M_contig567_12330_1, Ecto_sp2_M_contig567_12331_1, Ecto_sp2_M_contig515_11607_1